SRR9206235.asm1 (Gibbons-Lab/2021_microbiome_course_data): Threonine and Lysine Metabolism
Organism: an organism or community that the file does not name
16 reactions and 21 genes.
The model file names no subsystems; reactions are grouped by the subsystem or pathway that their identifiers have in BiGG, VMH, KEGG or MetaCyc, so a group may be only a fragment of its pathway.

1. Aminopropanol dehydrogenase reversible, EC 1.1.1.75, 2.3.1.37
   Aminoacetone + H+ + NADH <-> 1-Aminopropan-2-ol + NAD+  (cytosol)

2. Aspartate kinase, EC 2.7.2.4
   L-Aspartate + ATP <-> 4-Phospho-L-aspartate + ADP  (cytosol)
   Genes: k141_19_4 or k141_55_4 or k141_69_186

3. Aspartate-semialdehyde dehydrogenase, EC 1.2.1.11
   L-Aspartate 4-semialdehyde + NADP+ + Phosphate <-> 4-Phospho-L-aspartate + H+ + NADPH  (cytosol)
   Genes: k141_75_18

4. L-allo-threonine dehydrogenase, EC 1.1.1.381
   L-Allo-threonine + NADP+ <-> L-2-Amino-3-oxobutanoate + H+ + NADPH  (cytosol)
   Genes: k141_73_29

5. Homoserine dehydrogenase (NADPH), EC 1.1.1.3
   L-Homoserine + NADP+ <-> L-Aspartate 4-semialdehyde + H+ + NADPH  (cytosol)
   Genes: k141_69_186

6. Dihydrodipicolinate synthase
   L-Aspartate 4-semialdehyde + Pyruvate -> 2,3-Dihydrodipicolinate + 2 H2O + H+  (cytosol)
   Genes: k141_32_70

7. Dihydrodipicolinate reductase (NADPH), EC 1.3.1.26
   2,3-Dihydrodipicolinate + H+ + NADPH -> NADP+ + 2,3,4,5-Tetrahydrodipicolinate  (cytosol)
   Genes: k141_17_50

8. Tetrahydrodipicolinate succinylase, EC 2.3.1.117
   H2O + Succinyl-CoA + 2,3,4,5-Tetrahydrodipicolinate -> CoA + N-Succinyl-2-L-amino-6-oxoheptanedioate  (cytosol)
   Genes: k141_25_41 or k141_60_161

9. Succinyldiaminopimelate transaminase, EC 2.6.1.17
   2-Oxoglutarate + N-Succinyl-LL-2,6-diaminoheptanedioate <-> L-Glutamate + N-Succinyl-2-L-amino-6-oxoheptanedioate  (cytosol)
   Genes: k141_19_52 or k141_24_26 or k141_69_199 or k141_76_126 or k141_85_40

10. Succinyl-diaminopimelate desuccinylase, EC 3.5.1.18
   H2O + N-Succinyl-LL-2,6-diaminoheptanedioate -> LL-2,6-Diaminoheptanedioate + Succinate  (cytosol)
   Genes: k141_84_342

11. Diaminopimelate epimerase, EC 5.1.1.7
   LL-2,6-Diaminoheptanedioate <-> Meso-2,6-Diaminoheptanedioate  (cytosol)
   Genes: k141_26_156

12. Diaminopimelate decarboxylase, EC 4.1.1.20
   Meso-2,6-Diaminoheptanedioate + H+ -> CO2 + L-Lysine  (cytosol)
   Genes: k141_55_3

13. Lysine decarboxylase, EC 4.1.1.18
   H+ + L-Lysine -> 1,5-Diaminopentane + CO2  (cytosol)
   Genes: k141_13_17

14. L-allo-Threonine Aldolase
   L-Allo-threonine -> Acetaldehyde + Glycine  (cytosol)
   Genes: k141_42_6 or k141_9_37

15. Threonine synthase, EC 4.2.3.1
   H2O + O-Phospho-L-homoserine -> Phosphate + L-Threonine  (cytosol)
   Genes: k141_69_184

16. Threonine aldolase, EC 4.1.2.48, 4.1.2.5
   L-Threonine -> Acetaldehyde + Glycine  (cytosol)
   Genes: k141_42_6 or k141_9_37

Genes: k141_75_18, k141_19_4, k141_55_4, k141_69_186, k141_73_29, k141_55_3, k141_26_156, k141_17_50, k141_32_70, k141_13_17, k141_84_342, k141_19_52, k141_24_26, k141_69_199, k141_76_126, k141_85_40, k141_25_41, k141_60_161, k141_42_6, k141_9_37, k141_69_184